Pathway: Amino sugar and nucleotide sugar metabolism - Klebsiella pneumoniae blaNDM-1
KEGG pathway kpb00520
Organism: Klebsiella pneumoniae blaNDM-1 (Prokaryotes > Bacteria > Enterobacteria > Klebsiella)
Projected from a reference pathway through KEGG orthologs, so not all of it need apply to this organism.
Class: Metabolism > Carbohydrate metabolism

## UDP-MurNAc biosynthesis, Fru-6P => UDP-MurNAc (module M00995, complete in this genome)
(1) D-Fructose 6-phosphate => D-Glucosamine 6-phosphate. L-Glutamine + D-Fructose 6-phosphate <=> L-Glutamate + D-Glucosamine 6-phosphate (R00768, EC 2.6.1.16). Catalysed by glutamine---fructose-6-phosphate transaminase (isomerizing): FH42_17020.
(2) D-Glucosamine 6-phosphate <=> alpha-D-Glucosamine 1-phosphate. alpha-D-Glucosamine 1-phosphate <=> D-Glucosamine 6-phosphate (R02060, EC 5.4.2.10). Catalysed by phosphoglucosamine mutase: glmM (FH42_14300).
(3) alpha-D-Glucosamine 1-phosphate => N-Acetyl-alpha-D-glucosamine 1-phosphate. Acetyl-CoA + alpha-D-Glucosamine 1-phosphate <=> CoA + N-Acetyl-alpha-D-glucosamine 1-phosphate (R05332, EC 2.3.1.157). Catalysed by bifunctional UDP-N-acetylglucosamine pyrophosphorylase / glucosamine-1-phosphate N-acetyltransferase: glmU (FH42_17025).
(4) N-Acetyl-alpha-D-glucosamine 1-phosphate => UDP-N-acetyl-alpha-D-glucosamine. UTP + N-Acetyl-alpha-D-glucosamine 1-phosphate <=> Diphosphate + UDP-N-acetyl-alpha-D-glucosamine (R00416, EC 2.7.7.23). Catalysed by bifunctional UDP-N-acetylglucosamine pyrophosphorylase / glucosamine-1-phosphate N-acetyltransferase: glmU.
(5) UDP-N-acetyl-alpha-D-glucosamine => UDP-N-acetyl-3-(1-carboxyvinyl)-D-glucosamine. Phosphoenolpyruvate + UDP-N-acetyl-alpha-D-glucosamine <=> UDP-N-acetyl-3-(1-carboxyvinyl)-D-glucosamine + Orthophosphate (R00660, EC 2.5.1.7). Catalysed by UDP-N-acetylglucosamine 1-carboxyvinyltransferase: FH42_14365.
(6) UDP-N-acetyl-3-(1-carboxyvinyl)-D-glucosamine => UDP-N-acetylmuramate. UDP-N-acetylmuramate + NAD+ <=> UDP-N-acetyl-3-(1-carboxyvinyl)-D-glucosamine + NADH + H+ (R03191, EC 1.3.1.98). Catalysed by UDP-N-acetylmuramate dehydrogenase: murB (FH42_18115). Alternatively: UDP-N-acetylmuramate + NADP+ <=> UDP-N-acetyl-3-(1-carboxyvinyl)-D-glucosamine + NADPH + H+ (R03192, EC 1.3.1.98). Catalysed by UDP-N-acetylmuramate dehydrogenase: murB.

## UDP-Glc biosynthesis, Glc => UDP-Glc (module M00549, complete in this genome)
(1) alpha-D-Glucose => alpha-D-Glucose 6-phosphate. ATP + alpha-D-Glucose <=> ADP + alpha-D-Glucose 6-phosphate (R01786, EC 2.7.1.2). Catalysed by glucokinase: glk (FH42_09805).
(2) alpha-D-Glucose 6-phosphate <=> D-Glucose 1-phosphate. D-Glucose 1-phosphate <=> alpha-D-Glucose 6-phosphate (R00959, EC 5.4.2.2). Catalysed by phosphoglucomutase: FH42_24595.
(3) D-Glucose 1-phosphate <=> UDP-glucose. UTP + D-Glucose 1-phosphate <=> Diphosphate + UDP-glucose (R00289, EC 2.7.7.9). Catalysed by UTP--glucose-1-phosphate uridylyltransferase: FH42_08690, FH42_07130.

## GDP-Man biosynthesis, Fru-6P => GDP-Man (module M01000, complete in this genome)
(1) D-Fructose 6-phosphate <=> D-Mannose 6-phosphate. D-Mannose 6-phosphate <=> D-Fructose 6-phosphate (R00772, EC 5.3.1.8). Catalysed by mannose-6-phosphate isomerase: FH42_03480.
(2) D-Mannose 6-phosphate <=> D-Mannose 1-phosphate (R01818, EC 5.4.2.8). Catalysed by phosphomannomutase: FH42_08595.
(3) D-Mannose 1-phosphate <=> GDP-mannose. GTP + D-Mannose 1-phosphate <=> Diphosphate + GDP-mannose (R00885, EC 2.7.7.13). Catalysed by mannose-1-phosphate guanylyltransferase: cpsB (FH42_08600).

## UDP-Gal biosynthesis, Gal => UDP-Gal (module M00554, complete in this genome)
(1) alpha-D-Galactose => alpha-D-Galactose 1-phosphate. ATP + alpha-D-Galactose <=> ADP + alpha-D-Galactose 1-phosphate (R01092, EC 2.7.1.6). Catalysed by galactokinase: FH42_24865.
(2) alpha-D-Galactose 1-phosphate <=> UDP-alpha-D-galactose. UDP-glucose + alpha-D-Galactose 1-phosphate <=> D-Glucose 1-phosphate + UDP-alpha-D-galactose (R00955, EC 2.7.7.12). Catalysed by UDPglucose--hexose-1-phosphate uridylyltransferase: FH42_24870.

## UDP-GlcA/GalA biosynthesis, UDP-Glc => UDP-GlcA => UDP-GalA (module M00999, complete in this genome)
(1) UDP-glucose => UDP-glucuronate. UDP-glucose + H2O + 2 NAD+ <=> UDP-glucuronate + 2 NADH + 2 H+ (R00286, EC 1.1.1.22). Catalysed by UDPglucose 6-dehydrogenase: FH42_08590.
(2) UDP-glucuronate <=> UDP-D-galacturonate (R01385, EC 5.1.3.6). Catalysed by UDP-glucuronate 4-epimerase: FH42_08585.

## UDP-Galf biosynthesis, UDP-Glc => UDP-Galf (module M01004, complete in this genome)
(1) UDP-glucose <=> UDP-alpha-D-galactose (R00291, EC 5.1.3.2). Catalysed by UDP-glucose 4-epimerase: FH42_24875.
(2) UDP-alpha-D-galactose <=> UDP-alpha-D-galactofuranose (R00505, EC 5.4.99.9). Catalysed by UDP-galactopyranose mutase: FH42_08565.

## Further reactions
* 1,6-Anhydro-N-acetyl-beta-muramate => N-Acetylmuramic acid 6-phosphate. ATP + 1,6-Anhydro-N-acetyl-beta-muramate + H2O <=> ADP + N-Acetylmuramic acid 6-phosphate (R12755, EC 2.7.1.170). Catalysed by anhydro-N-acetylmuramic acid kinase: anmK (FH42_05990).
* N-Acetyl-D-glucosamine => N-Acetyl-D-glucosamine 6-phosphate. ATP + N-Acetyl-D-glucosamine <=> ADP + N-Acetyl-D-glucosamine 6-phosphate (R01201, EC 2.7.1.59). Catalysed by N-acetylglucosamine kinase: FH42_01430.
* D-Glucosamine 6-phosphate => D-Fructose 6-phosphate. D-Glucosamine 6-phosphate + H2O <=> D-Fructose 6-phosphate + Ammonia (R00765, EC 3.5.99.6). Catalysed by glucosamine-6-phosphate deaminase: nagB (FH42_24540).
* UDP-N-acetyl-alpha-D-glucosamine <=> UDP-N-acetyl-D-mannosamine (R00420, EC 5.1.3.14). Catalysed by UDP-N-acetylglucosamine 2-epimerase (non-hydrolysing): FH42_17790.
* Chitin => N-Acetyl-D-glucosamine. Chitin + H2O <=> N-Acetyl-D-glucosamine + Chitin (R01206, EC 3.2.1.14). Catalysed by chitinase: FH42_01820.
* N-Acetyl-D-mannosamine 6-phosphate <=> N-Acetyl-D-glucosamine 6-phosphate. N-Acetyl-D-glucosamine 6-phosphate <=> N-Acetyl-D-mannosamine 6-phosphate (R02087, EC 5.1.3.9). Catalysed by N-acylglucosamine-6-phosphate 2-epimerase: FH42_14500.
* N-Acetyl-D-glucosamine 6-phosphate => D-Glucosamine 6-phosphate. N-Acetyl-D-glucosamine 6-phosphate + H2O <=> D-Glucosamine 6-phosphate + Acetate (R02059, EC 3.5.1.25). Catalysed by N-acetylglucosamine-6-phosphate deacetylase: nagA (FH42_24535).
* N-Acetyl-D-glucosamine => N-Acetyl-D-glucosamine 6-phosphate. Protein N(pi)-phospho-L-histidine + N-Acetyl-D-glucosamine <=> Protein histidine + N-Acetyl-D-glucosamine 6-phosphate (R05199, EC 2.7.1.193). Catalysed by sugar PTS system EIIA component: FH42_09940; N-acetylglucosamine PTS system EIICBA or EIICB component: FH42_24545.
* Chitin => Chitobiose. Chitin + H2O <=> Chitobiose + Chitin (R02334, EC 3.2.1.14). Catalysed by chitinase: FH42_01820.
* Chitobiose => N-Acetyl-D-glucosamine. Chitobiose + H2O <=> 2 N-Acetyl-D-glucosamine (R00022, EC 3.2.1.52). Catalysed by beta-N-acetylhexosaminidase: FH42_01370.
* N-Acetylmuramic acid 6-phosphate <=> N-Acetyl-D-glucosamine 6-phosphate. (R)-Lactate + N-Acetyl-D-glucosamine 6-phosphate <=> N-Acetylmuramic acid 6-phosphate + H2O (R08555, EC 4.2.1.126). Catalysed by N-acetylmuramic acid 6-phosphate etherase: murQ (FH42_16600), FH42_03670.
* N-Acetylmuramate => N-Acetylmuramic acid 6-phosphate. N-Acetylmuramate + Protein N(pi)-phospho-L-histidine <=> N-Acetylmuramic acid 6-phosphate + Protein histidine (R08559, EC 2.7.1.192). Catalysed by sugar PTS system EIIA component: FH42_09940; N-acetylmuramic acid PTS system EIICB component: murP (FH42_16605).
* alpha-D-Glucose 6-phosphate <=> beta-D-Fructose 6-phosphate (R02740, EC 5.3.1.9). Catalysed by glucose-6-phosphate isomerase: pgi (FH42_18395).
* alpha-D-Glucose 6-phosphate <=> D-Fructose 6-phosphate (R13199, EC 5.3.1.9). Catalysed by glucose-6-phosphate isomerase: pgi.
* D-Glucose 1-phosphate <=> ADP-glucose. ATP + D-Glucose 1-phosphate <=> Diphosphate + ADP-glucose (R00948, EC 2.7.7.27). Catalysed by glucose-1-phosphate adenylyltransferase: glgC (FH42_15315).
* 1,4-beta-D-Xylan => D-Xylose. D-Xylose + 1,4-beta-D-Xylan <=> 1,4-beta-D-Xylan + H2O (R01433, EC 3.2.1.37). Catalysed by xylan 1,4-beta-xylosidase: FH42_20045.
* UDP-L-arabinose <=> UDP-L-arabinofuranose (R09009, EC 5.4.99.9). Catalysed by UDP-galactopyranose mutase: FH42_08565.
* D-Mannose => D-Mannose 6-phosphate. Protein N(pi)-phospho-L-histidine + D-Mannose <=> Protein histidine + D-Mannose 6-phosphate (R02630, EC 2.7.1.191). Catalysed by mannose PTS system EIIA component: FH42_23790; mannose PTS system EIIAB component: FH42_07750; mannose PTS system EIIC component: FH42_07755; mannose PTS system EIID component: FH42_07760.
* D-Fructose => D-Fructose 6-phosphate. ATP + D-Fructose <=> ADP + D-Fructose 6-phosphate (R00760, EC 2.7.1.4). Catalysed by fructokinase: FH42_23535, FH42_11400, FH42_22605.
* D-Glucose => alpha-D-Glucose 6-phosphate. Protein N(pi)-phospho-L-histidine + D-Glucose <=> Protein histidine + alpha-D-Glucose 6-phosphate (R02738, EC 2.7.1.199). Catalysed by sugar PTS system EIIA component: FH42_09940; glucose PTS system EIICB or EIICBA component: FH42_01345; maltose/glucose PTS system EIICB component: FH42_03465.

## Other genes on the map
* wecC (FH42_17795): UDP-N-acetyl-D-mannosamine dehydrogenase [K02472; EC 1.1.1.336]
* FH42_15560: UDP-4-amino-4-deoxy-L-arabinose formyltransferase [K10011; EC 2.1.2.13, 1.1.1.305]
* FH42_15570: UDP-4-amino-4-deoxy-L-arabinose-oxoglutarate aminotransferase [K07806; EC 2.6.1.87]
* FH42_15565: UDP phosphate 4-deoxy-4-formamido-L-arabinose transferase [K10012; EC 2.4.2.53]
* FH42_15555: 4-deoxy-4-formamido-L-arabinose-phospho-UDP deformylase [K13014; EC 3.5.1.-]
* FH42_08635: GDP-mannose 4,6-dehydratase [K01711; EC 4.2.1.47]

## Compounds on the reference map, across all species
UDP-glucose; D-Glucose; UDP-N-acetyl-alpha-D-glucosamine; UDP-alpha-D-galactose; D-Fructose 6-phosphate; D-Fructose; GDP-mannose; D-Glucose 1-phosphate; CMP-N-acetylneuraminate; N-Acetyl-D-glucosamine; D-Mannose; UDP-glucuronate; D-Xylose; UDP-D-xylose; D-Glucuronate; UDP-N-acetyl-D-galactosamine; D-Arabinose; L-Arabinose; alpha-D-Glucose; N-Acetylneuraminate; D-Mannose 6-phosphate; GDP-L-fucose; D-Glucosamine; D-Galacturonate; D-Glucosamine 6-phosphate; N-Acetyl-D-glucosamine 6-phosphate; GDP-glucose; alpha-D-Galactose 1-phosphate; Chitin; ADP-glucose; CDP-glucose; UDP-D-galacturonate; D-Mannose 1-phosphate; N-Acetyl-D-mannosamine; alpha-D-Glucose 6-phosphate; Pectin; Chitosan; UDP-L-arabinose; GDP-D-mannuronate; alpha-D-Galactose; Ferricytochrome b5; Ferrocytochrome b5; L-Fucose; UDP-N-acetylmuramate; N-Acetyl-D-galactosamine; UDP-N-acetyl-D-mannosamine; CDP-4-dehydro-6-deoxy-D-glucose; GDP-4-dehydro-6-deoxy-D-mannose; UDP-apiose; Chitobiose; CDP-abequose; UDP-L-rhamnose; GDP-L-galactose; 1,4-beta-D-Xylan; Arabinan; N-Acetylmuramate; GDP-6-deoxy-D-talose; L-Fucose 1-phosphate; GDP-6-deoxy-D-mannose; N-Glycoloyl-neuraminate; CDP-3,6-dideoxy-D-glucose; CDP-3,6-dideoxy-D-mannose; CMP-N-glycoloylneuraminate; UDP-alpha-D-galactofuranose; beta-L-Arabinose 1-phosphate; 1-Phospho-alpha-D-galacturonate; UDP-4-dehydro-6-deoxy-D-glucose; N-Acetyl-D-mannosamine 6-phosphate; CDP-4-dehydro-3,6-dideoxy-D-glucose; N-Acetyl-alpha-D-glucosamine 1-phosphate; UDP-N-acetyl-2-amino-2-deoxy-D-glucuronate; UDP-2-acetamido-4-dehydro-2,6-dideoxyglucose; UDP-2-acetamido-4-amino-2,4,6-trideoxy-alpha-D-glucose; UDP-N-acetyl-3-(1-carboxyvinyl)-D-glucosamine; D-Glucuronate 1-phosphate; D-Glucosaminide; alpha-D-Glucosamine 1-phosphate; UDP-N-acetyl-D-mannosaminouronate; N-Acetylneuraminate 9-phosphate; D-Galactosamine 6-phosphate; UDP-6-sulfoquinovose; UDP-N-acetyl-D-galactosaminuronic acid; GDP-L-gulose; UDP-L-Ara4N; UDP-L-Ara4FN; UDP-L-Ara4O; Undecaprenyl phosphate alpha-L-Ara4FN; Undecaprenyl phosphate alpha-L-Ara4N; alpha-D-Arabinopyranose 1-phosphate; N-Acetylmuramic acid 6-phosphate; GDP-D-arabinopyranose; CDP-4-dehydro-3,6-dideoxy-D-glucose epimer; CDP-ascarylose; UDP-4-keto-rhamnose; N-Acetyl-alpha-D-galactosamine 1-phosphate; UDP-L-arabinofuranose; UDP-2,3-diacetamido-2,3-dideoxy-alpha-D-glucuronate; UDP-2,3-diacetamido-2,3-dideoxy-alpha-D-mannuronate; 1,6-Anhydro-N-acetyl-beta-muramate; UDP-2-acetamido-2,6-dideoxy-beta-L-arabino-hexos-4-ulose; UDP-4-amino-4,6-dideoxy-N-acetyl-beta-L-altrosamine; UDP-2,4-bis(acetamido)-2,4,6-trideoxy-beta-L-altropyranose; 2,4-Bis(acetamido)-2,4,6-trideoxy-beta-L-altropyranose; Pseudaminic acid; CMP-pseudaminic acid; UDP-N,N'-diacetylbacillosamine; UDP-2-acetamido-3-amino-2,3-dideoxy-alpha-D-glucuronate; UDP-2-acetamido-2-deoxy-alpha-D-ribo-hex-3-uluronate; N,N'-Diacetyllegionaminate; CMP-N,N'-diacetyllegionaminate; 2,4-Diacetamido-2,4,6-trideoxy-D-mannopyranose; GDP-4-amino-4,6-dideoxy-alpha-D-mannose; GDP-4-acetamido-4,6-dideoxy-alpha-D-mannose; 3-Deoxy-D-glycero-D-galacto-non-2-ulopyranosonate; N-Acetylmuramic acid alpha-1-phosphate; 3-Deoxy-D-glycero-D-galacto-non-2-ulopyranosonate 9-phosphate; CMP-3-deoxy-D-glycero-D-galacto-non-2-ulopyranosonate; alpha-D-Galactosamine 1-phosphate

## Modules complete in this genome
* UDP-Glc biosynthesis, Glc => UDP-Glc (M00549)
* UDP-Gal biosynthesis, Gal => UDP-Gal (M00554)
* UDP-GlcNAc biosynthesis, prokaryotes, Fru-6P => UDP-GlcNAc (M00909)
* UDP-MurNAc biosynthesis, Fru-6P => UDP-MurNAc (M00995)
* UDP-GlcA/GalA biosynthesis, UDP-Glc => UDP-GlcA => UDP-GalA (M00999)
* UDP-Galf biosynthesis, UDP-Glc => UDP-Galf (M01004)
* GDP-Man biosynthesis, Fru-6P => GDP-Man (M01000)

## Related pathways
* Glycolysis / Gluconeogenesis; Pentose and glucuronate interconversions; Fructose and mannose metabolism; Galactose metabolism; Ascorbate and aldarate metabolism; Starch and sucrose metabolism; Polyketide sugar unit biosynthesis; Acarbose and validamycin biosynthesis; Lipopolysaccharide biosynthesis; Peptidoglycan biosynthesis
